# Nucleotide metabolism - Chlamydia trachomatis RC-L2(s)/46
KEGG pathway ctry01232
Organism: Chlamydia trachomatis RC-L2(s)/46 (Prokaryotes > Bacteria > Chlamydiota > Chlamydia)
Derived from the reference map by orthology, which does not show that the pathway is active here.
Class: Pathway map

## Deoxyribonucleotide biosynthesis, ADP/GDP/CDP/UDP => dATP/dGTP/dCTP/dUTP (module M00053, complete in this genome)
Step 1: ADP => dADP. dADP + Thioredoxin disulfide + H2O <=> Thioredoxin + ADP (R02017, EC 1.17.4.1). Catalysed by ribonucleoside-diphosphate reductase alpha chain: CTRC46_04420; ribonucleoside-diphosphate reductase beta chain: CTRC46_04425.
Step 2: dADP <=> dATP. ATP + dADP <=> ADP + dATP (R01137, EC 2.7.4.6). Catalysed by nucleoside-diphosphate kinase: ndk (CTRC46_02650).
Step 3: New starting compound: GDP => dGDP. dGDP + Thioredoxin disulfide + H2O <=> GDP + Thioredoxin (R02019, EC 1.17.4.1). Catalysed by ribonucleoside-diphosphate reductase alpha chain: CTRC46_04420; ribonucleoside-diphosphate reductase beta chain: CTRC46_04425.
Step 4: dGDP <=> dGTP. ATP + dGDP <=> ADP + dGTP (R01857, EC 2.7.4.6). Catalysed by nucleoside-diphosphate kinase: ndk.
Step 5: New starting compound: CDP => dCDP. dCDP + Thioredoxin disulfide + H2O <=> Thioredoxin + CDP (R02024, EC 1.17.4.1). Catalysed by ribonucleoside-diphosphate reductase alpha chain: CTRC46_04420; ribonucleoside-diphosphate reductase beta chain: CTRC46_04425.
Step 6: dCDP <=> dCTP. ATP + dCDP <=> ADP + dCTP (R02326, EC 2.7.4.6). Catalysed by nucleoside-diphosphate kinase: ndk.
Step 7: New starting compound: UDP <=> dUDP. dUDP + Thioredoxin disulfide + H2O <=> Thioredoxin + UDP (R02018, EC 1.17.4.1). Catalysed by ribonucleoside-diphosphate reductase alpha chain: CTRC46_04420; ribonucleoside-diphosphate reductase beta chain: CTRC46_04425.
Step 8: dUDP <=> dUTP. ATP + dUDP <=> ADP + dUTP (R02331, EC 2.7.4.6). Catalysed by nucleoside-diphosphate kinase: ndk.

## Pyrimidine ribonucleotide biosynthesis, UMP => UDP/UTP,CDP/CTP (module M00052, complete in this genome)
Step 1: UMP <=> UDP. ATP + UMP <=> ADP + UDP (R00158, EC 2.7.4.22). Catalysed by uridylate kinase: pyrH (CTRC46_03590).
Step 2: UDP <=> UTP. ATP + UDP <=> ADP + UTP (R00156, EC 2.7.4.6). Catalysed by nucleoside-diphosphate kinase: ndk.
Step 3: UTP => CTP. ATP + UTP + Ammonia <=> ADP + Orthophosphate + CTP (R00571, EC 6.3.4.2). Catalysed by CTP synthase: pyrG (CTRC46_00950). Alternatively: ATP + UTP + L-Glutamine + H2O <=> ADP + Orthophosphate + CTP + L-Glutamate (R00573, EC 6.3.4.2). Catalysed by CTP synthase: pyrG.
Step 4: CTP <=> CDP. ATP + CDP <=> ADP + CTP (R00570, EC 2.7.4.6). Catalysed by nucleoside-diphosphate kinase: ndk.

## Pyrimidine deoxyribonucleotide biosynthesis, UDP => dTTP (module M00938, partly present)
Step 1: UDP <=> dUDP. Reaction R02018 (CTRC46_04420, CTRC46_04425), as in step 7 of module M00053.
Step 2: dUDP <=> dUTP. Reaction R02331 (ndk), as in step 8 of module M00053.
Step 3: dUTP => dUMP. dUTP + H2O <=> dUMP + Diphosphate (R02100, EC 3.6.1.23). Catalysed by dUTP diphosphatase: dut (CTRC46_01505).
Step 4: dUMP => dTMP. Reaction R02101 or R06613. No gene is listed for this step.
Step 5: dTMP => dTDP. ATP + dTMP <=> ADP + dTDP (R02094, EC 2.7.4.9). Catalysed by dTMP kinase: tmk (CTRC46_00975).
Step 6: dTDP <=> dTTP. ATP + dTDP <=> ADP + dTTP (R02093, EC 2.7.4.6). Catalysed by nucleoside-diphosphate kinase: ndk.

## Adenine ribonucleotide degradation, AMP => Urate (module M00958, partly present)
Step 1: AMP => IMP. Reaction R00181. No gene is listed for this step.
Step 2: IMP => Inosine. IMP + H2O <=> Inosine + Orthophosphate (R01126, EC 3.1.3.5). Catalysed by 5'/3'-nucleotidase: surE (CTRC46_01125).
Step 3: From the substrate of step 1: AMP => Adenosine. AMP + H2O <=> Adenosine + Orthophosphate (R00183, EC 3.1.3.5). Catalysed by 5'/3'-nucleotidase: surE.
Step 4: Adenosine => Inosine. Adenosine + H2O <=> Inosine + Ammonia (R01560, EC 3.5.4.4). Catalysed by purine-nucleoside/S-methyl-5'-thioadenosine phosphorylase / adenosine deaminase: CTRC46_00300.
Step 5: Inosine <=> Hypoxanthine. Inosine + Orthophosphate <=> Hypoxanthine + alpha-D-Ribose 1-phosphate (R01863, EC 2.4.2.1). Catalysed by purine-nucleoside/S-methyl-5'-thioadenosine phosphorylase / adenosine deaminase: CTRC46_00300.
Step 6: Hypoxanthine => Xanthine. Reaction R01768 or R01769. No gene is listed for this step.
Step 7: Xanthine => Urate. Reaction R02103 or R02107. No gene is listed for this step.

## Adenine ribonucleotide biosynthesis, IMP => ADP,ATP (module M00049, partly present)
Step 1: IMP => N6-(1,2-Dicarboxyethyl)-AMP. Reaction R01135. No gene is listed for this step.
Step 2: N6-(1,2-Dicarboxyethyl)-AMP => AMP. Reaction R01083. No gene is listed for this step.
Step 3: AMP <=> ADP. ATP + AMP <=> 2 ADP (R00127, EC 2.7.4.3). Catalysed by adenylate kinase: adk (CTRC46_00675).
Step 4: ADP <=> ATP. ATP + NDP <=> ADP + Nucleoside triphosphate (R00331, EC 2.7.4.6). Catalysed by nucleoside-diphosphate kinase: ndk.

## Guanine ribonucleotide biosynthesis, IMP => GDP,GTP (module M00050, partly present)
Step 1: IMP => Xanthosine 5'-phosphate. Reaction R01130. No gene is listed for this step.
Step 2: Xanthosine 5'-phosphate => GMP. Reaction R01230 or R01231. No gene is listed for this step.
Step 3: GMP <=> GDP. ATP + GMP <=> ADP + GDP (R00332, EC 2.7.4.8). Catalysed by guanylate kinase: gmk (CTRC46_00160).
Step 4: GDP <=> GTP. ATP + GDP <=> ADP + GTP (R00330, EC 2.7.4.6). Catalysed by nucleoside-diphosphate kinase: ndk.

## Guanine ribonucleotide degradation, GMP => Urate (module M00959, partly present)
Step 1: GMP => Guanosine. GMP + H2O <=> Guanosine + Orthophosphate (R01227, EC 3.1.3.5). Catalysed by 5'/3'-nucleotidase: surE.
Step 2: Guanosine <=> Guanine. Guanosine + Orthophosphate <=> Guanine + alpha-D-Ribose 1-phosphate (R02147, EC 2.4.2.1). Catalysed by purine-nucleoside/S-methyl-5'-thioadenosine phosphorylase / adenosine deaminase: CTRC46_00300.
Step 3: Guanine => Xanthine. Reaction R01676. No gene is listed for this step.
Step 4: Xanthine => Urate. Reaction R02103 or R02107. No gene is listed for this step.

## Further reactions
* AMP => Adenine. AMP + H2O <=> Adenine + D-Ribose 5-phosphate (R00182, EC 3.2.2.4). Catalysed by AMP nucleosidase: CTRC46_03990.
* dGMP => Deoxyguanosine. dGMP + H2O <=> Deoxyguanosine + Orthophosphate (R01968, EC 3.1.3.5). Catalysed by 5'/3'-nucleotidase: surE.
* dGMP <=> dGDP. ATP + dGMP <=> ADP + dGDP (R02090, EC 2.7.4.8). Catalysed by guanylate kinase: gmk.
* UMP => Uridine. UMP + H2O <=> Uridine + Orthophosphate (R00963, EC 3.1.3.5). Catalysed by 5'/3'-nucleotidase: surE.
* CMP => Cytidine. CMP + H2O <=> Cytidine + Orthophosphate (R00511, EC 3.1.3.5). Catalysed by 5'/3'-nucleotidase: surE.
* CMP <=> CDP. ATP + CMP <=> ADP + CDP (R00512, EC 2.7.4.25). Catalysed by CMP/dCMP kinase: cmk (CTRC46_02380).
* dUMP => dUDP. ATP + dUMP <=> ADP + dUDP (R02098, EC 2.7.4.9). Catalysed by dTMP kinase: tmk.
* dUMP => Deoxyuridine. dUMP + H2O <=> Deoxyuridine + Orthophosphate (R02102, EC 3.1.3.5). Catalysed by 5'/3'-nucleotidase: surE.
* dCMP => Deoxycytidine. dCMP + H2O <=> Deoxycytidine + Orthophosphate (R01664, EC 3.1.3.5). Catalysed by 5'/3'-nucleotidase: surE.
* dCMP <=> dCDP. ATP + dCMP <=> ADP + dCDP (R01665, EC 2.7.4.25). Catalysed by CMP/dCMP kinase: cmk.
* dCTP => dUTP. dCTP + H2O <=> dUTP + Ammonia (R02325, EC 3.5.4.13). Catalysed by dCTP deaminase: dcd (CTRC46_00200).
* dTMP => Thymidine. dTMP + H2O <=> Thymidine + Orthophosphate (R01569, EC 3.1.3.5). Catalysed by 5'/3'-nucleotidase: surE.
* dTTP => dTMP. dTTP + H2O <=> dTMP + Diphosphate (R11323, EC 3.6.1.-). Catalysed by nucleoside triphosphate pyrophosphatase: CTRC46_01820.
* Adenosine <=> Adenine. Adenosine + Orthophosphate <=> Adenine + alpha-D-Ribose 1-phosphate (R01561, EC 2.4.2.1). Catalysed by purine-nucleoside/S-methyl-5'-thioadenosine phosphorylase / adenosine deaminase: CTRC46_00300.
* Xanthosine 5'-phosphate => Xanthosine. Xanthosine 5'-phosphate + H2O <=> Xanthosine + Orthophosphate (R02719, EC 3.1.3.5). Catalysed by 5'/3'-nucleotidase: surE.
* UTP => UMP. UTP + H2O <=> UMP + Diphosphate (R00662, EC 3.6.1.-). Catalysed by nucleoside triphosphate pyrophosphatase: CTRC46_01820.
* CTP => CMP. CTP + H2O <=> CMP + Diphosphate (R00515, EC 3.6.1.-). Catalysed by nucleoside triphosphate pyrophosphatase: CTRC46_01820.
* XTP => Xanthosine 5'-phosphate. XTP + H2O <=> Xanthosine 5'-phosphate + Diphosphate (R02720, EC 3.6.1.66). Catalysed by XTP/dITP diphosphohydrolase: CTRC46_03195.
* dIDP <=> dITP. ATP + dIDP <=> ADP + dITP (R03530, EC 2.7.4.6). Catalysed by nucleoside-diphosphate kinase: ndk.
* dITP => 2'-Deoxyinosine 5'-phosphate. dITP + H2O <=> 2'-Deoxyinosine 5'-phosphate + Diphosphate (R03531, EC 3.6.1.66). Catalysed by XTP/dITP diphosphohydrolase: CTRC46_03195.
* 2'-Deoxyinosine 5'-phosphate => Deoxyinosine. 2'-Deoxyinosine 5'-phosphate + H2O <=> Deoxyinosine + Orthophosphate (R12958, EC 3.1.3.5). Catalysed by 5'/3'-nucleotidase: surE.
* IDP <=> ITP. ATP + IDP <=> ADP + ITP (R00722, EC 2.7.4.6). Catalysed by nucleoside-diphosphate kinase: ndk.
* dAMP <=> dADP. ATP + dAMP <=> ADP + dADP (R01547, EC 2.7.4.3). Catalysed by adenylate kinase: adk.
* dAMP => Deoxyadenosine. dAMP + H2O <=> Deoxyadenosine + Orthophosphate (R02088, EC 3.1.3.5). Catalysed by 5'/3'-nucleotidase: surE.

## Modules complete in this genome
* Pyrimidine ribonucleotide biosynthesis, UMP => UDP/UTP,CDP/CTP (M00052)
* Deoxyribonucleotide biosynthesis, ADP/GDP/CDP/UDP => dATP/dGTP/dCTP/dUTP (M00053)
